One subsystem of AGORA2 Campylobacter jejuni subsp doylei 269 97, a genome-scale metabolic model of Campylobacter jejuni subsp doylei 269 97, version 2.01: 18 reactions and 4 genes.

1. Hydrolysis of L-alanyl-L-aspartate, EC 3.4.11.23
   L-alanyl-L-aspartate + Water <-> L-alanine + L-aspartate  (cytosol)
   Genes: JJD26997_RS09320 or JJD26997_RS04105 or JJD26997_RS03750 or JJD26997_RS08295 or JJD26997_RS08295

2. Hydrolysis of L-alanyl-L-glutamine, EC 3.4.11.23
   L-alanyl-L-glutamine + Water <-> L-alanine + L-glutamine  (cytosol)
   Genes: JJD26997_RS09320 or JJD26997_RS04105 or JJD26997_RS03750 or JJD26997_RS08295 or JJD26997_RS08295

3. Hydrolysis of L-alanyl-L-glutamate, EC 3.4.11.23
   L-alanyl-L-glutamate + Water <-> L-alanine + L-glutamate  (cytosol)
   Genes: JJD26997_RS09320 or JJD26997_RS04105 or JJD26997_RS03750 or JJD26997_RS08295 or JJD26997_RS08295

4. Hydrolysis of L-alanylglycine, EC 3.4.11.23
   L-alanylglycine + Water <-> L-alanine + Glycine  (cytosol)
   Genes: JJD26997_RS09320 or JJD26997_RS04105 or JJD26997_RS03750 or JJD26997_RS08295 or JJD26997_RS08295

5. Hydrolysis of L-alanyl-L-histidine, EC 3.4.11.23
   L-alanyl-L-histidine + Water <-> L-alanine + L-histidine  (cytosol)
   Genes: JJD26997_RS09320 or JJD26997_RS04105 or JJD26997_RS03750 or JJD26997_RS08295 or JJD26997_RS08295

6. Hydrolysis of L-alanyl-L-leucine, EC 3.4.11.23
   L-alanyl-L-leucine + Water <-> L-alanine + L-leucine  (cytosol)
   Genes: JJD26997_RS09320 or JJD26997_RS04105 or JJD26997_RS03750 or JJD26997_RS08295 or JJD26997_RS08295

7. Hydrolysis of L-alanyl-L-threonine, EC 3.4.11.23
   L-alanyl-L-threonine + Water <-> L-alanine + L-threonine  (cytosol)
   Genes: JJD26997_RS09320 or JJD26997_RS04105 or JJD26997_RS03750 or JJD26997_RS08295 or JJD26997_RS08295

8. Hydrolysis of L-methionyl-L-alanine, EC 3.4.11.23
   Water + L-methionyl-L-alanine <-> L-alanine + L-methionine  (cytosol)
   Genes: JJD26997_RS09320 or JJD26997_RS04105 or JJD26997_RS03750 or JJD26997_RS08295 or JJD26997_RS08295

9. Hydrolysis of Glycyl-L-methionine, EC 3.4.11.23
   Glycyl-L-methionine + Water <-> Glycine + L-methionine  (cytosol)
   Genes: JJD26997_RS09320 or JJD26997_RS04105 or JJD26997_RS03750 or JJD26997_RS08295 or JJD26997_RS08295

10. Hydrolysis of Glycyl-L-asparagine, EC 3.4.11.23
   Glycyl-L-asparagine + Water <-> L-asparagine + Glycine  (cytosol)
   Genes: JJD26997_RS09320 or JJD26997_RS04105 or JJD26997_RS03750 or JJD26997_RS08295 or JJD26997_RS08295

11. Hydrolysis of Glycyl-L-aspartate, EC 3.4.11.23
   Glycyl-L-aspartate + Water <-> L-aspartate + Glycine  (cytosol)
   Genes: JJD26997_RS09320 or JJD26997_RS04105 or JJD26997_RS03750 or JJD26997_RS08295 or JJD26997_RS08295

12. Hydrolysis of Glycyl-L-glutamine, EC 3.4.11.23
   Glycyl-L-glutamine + Water <-> L-glutamine + Glycine  (cytosol)
   Genes: JJD26997_RS09320 or JJD26997_RS04105 or JJD26997_RS03750 or JJD26997_RS08295 or JJD26997_RS08295

13. Hydrolysis of Glycyl-L-glutamate, EC 3.4.11.23
   Glycyl-L-glutamate + Water <-> L-glutamate + Glycine  (cytosol)
   Genes: JJD26997_RS09320 or JJD26997_RS04105 or JJD26997_RS03750 or JJD26997_RS08295 or JJD26997_RS08295

14. Hydrolysis of Glycylleucine, EC 3.4.11.2
   Glycylleucine + Water <-> Glycine + L-leucine  (cytosol)
   Genes: JJD26997_RS09320 or JJD26997_RS04105 or JJD26997_RS03750 or JJD26997_RS08295 or JJD26997_RS08295

15. Hydrolysis of Glycylphenylalanine, EC 3.4.11.2
   Glycylphenylalanine + Water <-> Glycine + L-phenylalanine  (cytosol)
   Genes: JJD26997_RS09320 or JJD26997_RS04105 or JJD26997_RS03750 or JJD26997_RS08295 or JJD26997_RS08295

16. Hydrolysis of Prolylglycine, EC 3.4.13.18
   Glycylproline + Water <-> Glycine + L-proline  (cytosol)
   Genes: JJD26997_RS09320 or JJD26997_RS04105 or JJD26997_RS03750 or JJD26997_RS08295 or JJD26997_RS08295

17. Hydrolysis of Glycyl-L-tyrosine, EC 3.4.11.23
   Glycyl-L-tyrosine + Water <-> Glycine + L-tyrosine  (cytosol)
   Genes: JJD26997_RS09320 or JJD26997_RS04105 or JJD26997_RS03750 or JJD26997_RS08295 or JJD26997_RS08295

18. Gly-Cys aminopeptidase
   Gly-Cys + Water -> L-cysteine + Glycine  (cytosol)
   Genes: JJD26997_RS09320 or JJD26997_RS04105 or JJD26997_RS03750 or JJD26997_RS08295 or JJD26997_RS08295

Subsystem: Peptide metabolism